One subsystem of BH (cumbof/muODE), a genome-scale metabolic model of an organism or community that the file does not name: 3 reactions and 2 genes.

- 2-Oxoglutarate + L-Leucine <-> L-Glutamate + 4MOP in the cytosol. L-Leucine:2-oxoglutarate aminotransferase (EC 2.6.1.42), encoded by CP136423_1_1708 or CP136423_1_508.
- 2-Oxoglutarate + L-Valine <-> L-Glutamate + 3-Methyl-2-oxobutanoate in the cytosol. L-Valine:2-oxoglutarate aminotransferase (EC 2.6.1.42), encoded by CP136423_1_1708 or CP136423_1_508.
- 2-Oxoglutarate + L-Isoleucine <-> L-Glutamate + 3MOP in the cytosol. L-Isoleucine:2-oxoglutarate aminotransferase (EC 2.6.1.42), encoded by CP136423_1_1708 or CP136423_1_508.

Genes: CP136423_1_1708, CP136423_1_508

Subsystem: L-leucine degradation V (oxidative Stickland reaction)